One subsystem of 568703.30 (emmamglass/ProbioticsAndWomensHealth), a genome-scale metabolic model of Lacticaseibacillus rhamnosus GG: 8 reactions and 9 genes.
The model file names no subsystems; reactions are grouped by the subsystem or pathway that their identifiers have in BiGG, VMH, KEGG or MetaCyc, so a group may be only a fragment of its pathway.
Identifiers like vei:Veis_0353 are KEGG genes, often of other species, which seem to stand in for this genome's matching genes.

- Indole-3-acetamide + H2O → Indoleacetate + NH3 in the cytosol. Indole Acetamide Hydrolase (EC 3.5.1.4), encoded by vei:Veis_0353 or lagg:B0E33_10030 or lrh:LGG_02292.
- 2-Amino-3-carboxymuconate semialdehyde + H+ → 2-Aminomuconate semialdehyde + CO2 in the cytosol. 2-Amino-3-carboxymuconate semialdehyde carboxy-lyase (EC 4.1.1.45), encoded by rhz:RHPLAN_15100.
- Serotonin + Acetyl-CoA → N-Acetylserotonin + CoA + H+ in the cytosol. Acetyl-CoA:aralkylamine N-acetyltransferase (EC 2.3.1.87), encoded by eame:GXP68_21665 or pek:FFJ24_003525 or mpy:Mpsy_1118.
- 5-Hydroxy-N-formylkynurenine + H2O ⇌ 5-Hydroxykynurenine + Formate + H+ in the cytosol. Aryl-formylamine amidohydrolase (EC 3.5.1.9), encoded by sphl:LPB140_11355 or htq:FRZ44_18740.
- N-Formylkynurenine + H2O ⇌ Formate + L-Kynurenine + H+ in the cytosol. Arylformamidase (EC 3.5.1.9), encoded by sphl:LPB140_11355 or htq:FRZ44_18740.
- Formylanthranilate + H2O ⇌ Anthranilate + Formate + H+ in the cytosol. N-Formylanthranilate amidohydrolase (EC 3.5.1.9), encoded by sphl:LPB140_11355 or htq:FRZ44_18740.
- L-Kynurenine + H2O → L-Alanine + H+ + Anthranilate in the cytosol. L-Kynurenine hydrolase (EC 3.7.1.3), no gene assigned.
- O2 + L-Tryptophan → N-Formylkynurenine in the cytosol. L-tryptophan:oxygen 2,3-oxidoreductase (decyclizing) (EC 1.13.11.11, 1.13.11.52), no gene assigned.

Subsystem: Tryptophan metabolism